Nicotinate and nicotinamide metabolism - Acinetobacter baumannii TYTH-1
KEGG pathway abh00760
Organism: Acinetobacter baumannii TYTH-1 (Prokaryotes > Bacteria > other Gammaproteobacteria > Acinetobacter)
The steps and any description are KEGG's general ones. This genome's genes are matched to them by orthology.
Class: Metabolism > Metabolism of cofactors and vitamins

NAD biosynthesis, aspartate => quinolinate => NAD (module M00115, partly present)
(1) L-Aspartate => Iminoaspartate. L-Aspartate + Oxygen <=> Iminoaspartate + Hydrogen peroxide (R00481, EC 1.4.3.16). Catalysed by L-aspartate oxidase: M3Q_3036. Alternatively: L-Aspartate + NAD+ <=> Iminoaspartate + NADH + H+ (R07410, EC 1.4.1.21). Catalysed by aspartate dehydrogenase: M3Q_1254. Alternatively: L-Aspartate + NADP+ <=> Iminoaspartate + NADPH + H+ (R07407, EC 1.4.1.21). Catalysed by aspartate dehydrogenase: M3Q_1254.
(2) Iminoaspartate => Quinolinate. Quinolinate + 2 H2O + Orthophosphate <=> Iminoaspartate + Glycerone phosphate (R04292, EC 2.5.1.72). Catalysed by quinolinate synthase: M3Q_903.
(3) Quinolinate => Nicotinate D-ribonucleotide. Nicotinate D-ribonucleotide + Diphosphate + CO2 <=> Quinolinate + 5-Phospho-alpha-D-ribose 1-diphosphate (R03348, EC 2.4.2.19). Catalysed by nicotinate-nucleotide pyrophosphorylase (carboxylating): M3Q_276.
(4) Nicotinate D-ribonucleotide <=> Deamino-NAD+. Reaction R03005. No gene is listed for this step.
(5) Deamino-NAD+ => NAD+. ATP + Deamino-NAD+ + L-Glutamine + H2O <=> AMP + Diphosphate + NAD+ + L-Glutamate (R00257, EC 6.3.5.1). Catalysed by NAD+ synthase (glutamine-hydrolysing): M3Q_1055.

Further reactions
* Succinate semialdehyde => Succinate. Succinate semialdehyde + NAD+ + H2O <=> Succinate + NADH + H+ (R00713, EC 1.2.1.16). Catalysed by succinate-semialdehyde dehydrogenase / glutarate-semialdehyde dehydrogenase: M3Q_1052, M3Q_13, M3Q_1727.
* Succinate semialdehyde => Succinate. Succinate semialdehyde + NADP+ + H2O <=> Succinate + NADPH + H+ (R00714, EC 1.2.1.16, 1.2.1.79). Catalysed by succinate-semialdehyde dehydrogenase / glutarate-semialdehyde dehydrogenase: M3Q_1052, M3Q_13, M3Q_1727.
* Nicotinate D-ribonucleotide <=> Nicotinate. Nicotinate D-ribonucleotide + Diphosphate + ADP + Orthophosphate <=> Nicotinate + 5-Phospho-alpha-D-ribose 1-diphosphate + ATP + H2O + H+ (R01724, EC 6.3.4.21). Catalysed by nicotinate phosphoribosyltransferase: M3Q_127.
* Nicotinate D-ribonucleotide => Nicotinate D-ribonucleoside. Nicotinate D-ribonucleotide + H2O <=> Nicotinate D-ribonucleoside + Orthophosphate (R03346, EC 3.1.3.5). Catalysed by 5'-nucleotidase: M3Q_2146; 5'/3'-nucleotidase: M3Q_2944.
* Deamino-NAD+ => Nicotinate D-ribonucleotide. Deamino-NAD+ + H2O <=> AMP + Nicotinate D-ribonucleotide (R03004, EC 3.6.1.22, 3.6.1.9). Catalysed by NAD+ diphosphatase: M3Q_1474; nucleoside triphosphate diphosphatase: M3Q_829.
* Nicotinamide => Nicotinate. Nicotinamide + H2O <=> Nicotinate + Ammonia (R01268, EC 3.5.1.19). Catalysed by nicotinamidase/pyrazinamidase: M3Q_162, M3Q_420.
* NAD+ => Nicotinamide D-ribonucleotide. NAD+ + H2O <=> AMP + Nicotinamide D-ribonucleotide (R00103, EC 3.6.1.22, 3.6.1.9). Catalysed by NAD+ diphosphatase: M3Q_1474; nucleoside triphosphate diphosphatase: M3Q_829.
* NAD+ => NADP+. ATP + NAD+ <=> ADP + NADP+ (R00104, EC 2.7.1.23). Catalysed by NAD+ kinase: M3Q_2748.
* NAD+ <=> NADP+. NADPH + NAD+ <=> NADP+ + NADH (R00112, EC 1.6.1.1). Catalysed by NAD(P) transhydrogenase: M3Q_2797.
* NAD+ => Nicotinamide. NAD+ + Histone N6-acetyl-L-lysine + H2O <=> Nicotinamide + Histone-L-lysine + O-Acetyl-ADP-ribose + H+ (R10633, EC 2.3.1.286). Catalysed by NAD-dependent protein deacetylase/lipoamidase: M3Q_1928.
* NAD+ => Nicotinamide. NAD+ + Protein N6-acetyl-L-lysine + H2O <=> Nicotinamide + Protein lysine + O-Acetyl-ADP-ribose + H+ (R10634, EC 2.3.1.286). Catalysed by NAD-dependent protein deacetylase/lipoamidase: M3Q_1928.
* NAD+ <=> NADP+. NADPH + NAD+ + H+ <=> NADP+ + NADH + H+ (R13176, EC 7.1.1.1). Catalysed by proton-translocating NAD(P)+ transhydrogenase subunit alpha: M3Q_815, M3Q_816; proton-translocating NAD(P)+ transhydrogenase subunit beta: M3Q_817.
* Nicotinamide D-ribonucleotide <=> Nicotinamide. Nicotinamide D-ribonucleotide + Diphosphate <=> Nicotinamide + 5-Phospho-alpha-D-ribose 1-diphosphate (R01271, EC 2.4.2.12). Catalysed by nicotinamide phosphoribosyltransferase: M3Q_2220.
* Nicotinamide D-ribonucleotide => Nicotinate D-ribonucleotide. Nicotinamide D-ribonucleotide + H2O <=> Nicotinate D-ribonucleotide + Ammonia (R02322, EC 3.5.1.42). Catalysed by nicotinamide-nucleotide amidase: M3Q_1545, M3Q_1781.
* Nicotinamide D-ribonucleotide => Nicotinamide-beta-riboside. Nicotinamide D-ribonucleotide + H2O <=> Nicotinamide-beta-riboside + Orthophosphate (R02323, EC 3.1.3.5). Catalysed by 5'-nucleotidase: M3Q_2146; 5'/3'-nucleotidase: M3Q_2944.
